Pathway: Metabolic pathways - Sphingobium sp. AntQ-1 (part 1 of 7)
KEGG pathway spag01100
Organism: Sphingobium sp. AntQ-1 (Prokaryotes > Bacteria > Alphaproteobacteria > Sphingobium)
Projected from a reference pathway through KEGG orthologs, so not all of it need apply to this organism.
Only part of this genome's gene assignments is listed here.
Class: Pathway map

## Fatty acid biosynthesis, elongation (module M00083, complete in this genome)
Step 1: Acetyl-[acyl-carrier protein] + Malonyl-[acyl-carrier protein] <=> Acetoacetyl-[acp]. Acetyl-[acyl-carrier protein] + Malonyl-[acyl-carrier protein] <=> Acetoacetyl-[acp] + CO2 + Acyl-carrier protein (R04355, EC 2.3.1.179). Catalysed by 3-oxoacyl-[acyl-carrier-protein] synthase II: fabF (sphantq_03090).
Step 2: Acetoacetyl-[acp] <=> (3R)-3-Hydroxybutanoyl-[acyl-carrier protein]. Reaction R04533.
Step 3: (3R)-3-Hydroxybutanoyl-[acyl-carrier protein] <=> But-2-enoyl-[acyl-carrier protein]. (3R)-3-Hydroxybutanoyl-[acyl-carrier protein] <=> But-2-enoyl-[acyl-carrier protein] + H2O (R04428, EC 4.2.1.59). Catalysed by 3-hydroxyacyl-[acyl-carrier-protein] dehydratase: fabZ (sphantq_00908).
Step 4: But-2-enoyl-[acyl-carrier protein] <=> Butyryl-[acp]. Butyryl-[acp] + NAD+ <=> But-2-enoyl-[acyl-carrier protein] + NADH + H+ (R04429, EC 1.3.1.9). Catalysed by enoyl-[acyl-carrier protein] reductase I: fabI_1 (sphantq_00579), fabI_2 (sphantq_01449). Alternatively: Butyryl-[acp] + NADP+ <=> But-2-enoyl-[acyl-carrier protein] + NADPH + H+ (R04430, EC 1.3.1.10). Catalysed by enoyl-[acyl-carrier protein] reductase I: fabI_1, fabI_2.
Step 5: Butyryl-[acp] + Malonyl-[acyl-carrier protein] <=> 3-Oxohexanoyl-[acp]. Butyryl-[acp] + Malonyl-[acyl-carrier protein] <=> 3-Oxohexanoyl-[acp] + CO2 + Acyl-carrier protein (R04952, EC 2.3.1.179). Catalysed by 3-oxoacyl-[acyl-carrier-protein] synthase II: fabF.
Step 6: 3-Oxohexanoyl-[acp] <=> (3R)-3-Hydroxyhexanoyl-[acyl-carrier protein]. Reaction R04953.
Step 7: (3R)-3-Hydroxyhexanoyl-[acyl-carrier protein] <=> trans-Hex-2-enoyl-[acp]. (3R)-3-Hydroxyhexanoyl-[acyl-carrier protein] <=> trans-Hex-2-enoyl-[acp] + H2O (R04954, EC 4.2.1.59). Catalysed by 3-hydroxyacyl-[acyl-carrier-protein] dehydratase: fabZ.
Step 8: trans-Hex-2-enoyl-[acp] <=> Hexanoyl-[acp]. Hexanoyl-[acp] + NAD+ <=> trans-Hex-2-enoyl-[acp] + NADH + H+ (R04955, EC 1.3.1.9). Catalysed by enoyl-[acyl-carrier protein] reductase I: fabI_1, fabI_2. Alternatively: Hexanoyl-[acp] + NADP+ <=> trans-Hex-2-enoyl-[acp] + NADPH + H+ (R04956, EC 1.3.1.10). Catalysed by enoyl-[acyl-carrier protein] reductase I: fabI_1, fabI_2.
Step 9: Hexanoyl-[acp] + Malonyl-[acyl-carrier protein] <=> 3-Oxooctanoyl-[acp]. Hexanoyl-[acp] + Malonyl-[acyl-carrier protein] <=> 3-Oxooctanoyl-[acp] + CO2 + Acyl-carrier protein (R04957, EC 2.3.1.179). Catalysed by 3-oxoacyl-[acyl-carrier-protein] synthase II: fabF.
Step 10: 3-Oxooctanoyl-[acp] <=> (3R)-3-Hydroxyoctanoyl-[acyl-carrier protein]. Reaction R04536.
Step 11: (3R)-3-Hydroxyoctanoyl-[acyl-carrier protein] <=> trans-Oct-2-enoyl-[acp]. (3R)-3-Hydroxyoctanoyl-[acyl-carrier protein] <=> trans-Oct-2-enoyl-[acp] + H2O (R04537, EC 4.2.1.59). Catalysed by 3-hydroxyacyl-[acyl-carrier-protein] dehydratase: fabZ.
Step 12: trans-Oct-2-enoyl-[acp] <=> Octanoyl-[acp]. Octanoyl-[acp] + NAD+ <=> trans-Oct-2-enoyl-[acp] + NADH + H+ (R04958, EC 1.3.1.9). Catalysed by enoyl-[acyl-carrier protein] reductase I: fabI_1, fabI_2. Alternatively: Octanoyl-[acp] + NADP+ <=> trans-Oct-2-enoyl-[acp] + NADPH + H+ (R04959, EC 1.3.1.10). Catalysed by enoyl-[acyl-carrier protein] reductase I: fabI_1, fabI_2.
Step 13: Octanoyl-[acp] + Malonyl-[acyl-carrier protein] <=> 3-Oxodecanoyl-[acp]. Octanoyl-[acp] + Malonyl-[acyl-carrier protein] <=> 3-Oxodecanoyl-[acp] + CO2 + Acyl-carrier protein (R04960, EC 2.3.1.179). Catalysed by 3-oxoacyl-[acyl-carrier-protein] synthase II: fabF.
Step 14: 3-Oxodecanoyl-[acp] <=> (3R)-3-Hydroxydecanoyl-[acyl-carrier protein]. Reaction R04534.
Step 15: (3R)-3-Hydroxydecanoyl-[acyl-carrier protein] <=> trans-Dec-2-enoyl-[acp]. (3R)-3-Hydroxydecanoyl-[acyl-carrier protein] <=> trans-Dec-2-enoyl-[acp] + H2O (R04535, EC 4.2.1.59). Catalysed by 3-hydroxyacyl-[acyl-carrier-protein] dehydratase: fabZ.
Step 16: trans-Dec-2-enoyl-[acp] <=> Decanoyl-[acp]. Decanoyl-[acp] + NAD+ <=> trans-Dec-2-enoyl-[acp] + NADH + H+ (R04961, EC 1.3.1.9). Catalysed by enoyl-[acyl-carrier protein] reductase I: fabI_1, fabI_2. Alternatively: Decanoyl-[acp] + NADP+ <=> trans-Dec-2-enoyl-[acp] + NADPH + H+ (R04962, EC 1.3.1.10). Catalysed by enoyl-[acyl-carrier protein] reductase I: fabI_1, fabI_2.
Step 17: Decanoyl-[acp] + Malonyl-[acyl-carrier protein] <=> 3-Oxododecanoyl-[acp]. Decanoyl-[acp] + Malonyl-[acyl-carrier protein] <=> 3-Oxododecanoyl-[acp] + CO2 + Acyl-carrier protein (R04963, EC 2.3.1.179). Catalysed by 3-oxoacyl-[acyl-carrier-protein] synthase II: fabF.
Step 18: 3-Oxododecanoyl-[acp] <=> (3R)-3-Hydroxydodecanoyl-[acyl-carrier protein]. Reaction R04964.
Step 19: (3R)-3-Hydroxydodecanoyl-[acyl-carrier protein] <=> trans-Dodec-2-enoyl-[acp]. (3R)-3-Hydroxydodecanoyl-[acyl-carrier protein] <=> trans-Dodec-2-enoyl-[acp] + H2O (R04965, EC 4.2.1.59). Catalysed by 3-hydroxyacyl-[acyl-carrier-protein] dehydratase: fabZ.
Step 20: trans-Dodec-2-enoyl-[acp] <=> Dodecanoyl-[acyl-carrier protein]. Dodecanoyl-[acyl-carrier protein] + NAD+ <=> trans-Dodec-2-enoyl-[acp] + NADH + H+ (R04724, EC 1.3.1.9). Catalysed by enoyl-[acyl-carrier protein] reductase I: fabI_1, fabI_2. Alternatively: Dodecanoyl-[acyl-carrier protein] + NADP+ <=> trans-Dodec-2-enoyl-[acp] + NADPH + H+ (R04725, EC 1.3.1.10). Catalysed by enoyl-[acyl-carrier protein] reductase I: fabI_1, fabI_2.
Step 21: Dodecanoyl-[acyl-carrier protein] + Malonyl-[acyl-carrier protein] <=> 3-Oxotetradecanoyl-[acp]. Dodecanoyl-[acyl-carrier protein] + Malonyl-[acyl-carrier protein] <=> 3-Oxotetradecanoyl-[acp] + CO2 + Acyl-carrier protein (R04726, EC 2.3.1.179). Catalysed by 3-oxoacyl-[acyl-carrier-protein] synthase II: fabF.
Step 22: 3-Oxotetradecanoyl-[acp] <=> (3R)-3-Hydroxytetradecanoyl-[acyl-carrier protein]. Reaction R04566.
Step 23: (3R)-3-Hydroxytetradecanoyl-[acyl-carrier protein] <=> trans-Tetradec-2-enoyl-[acp]. (3R)-3-Hydroxytetradecanoyl-[acyl-carrier protein] <=> trans-Tetradec-2-enoyl-[acp] + H2O (R04568, EC 4.2.1.59). Catalysed by 3-hydroxyacyl-[acyl-carrier-protein] dehydratase: fabZ.
Step 24: trans-Tetradec-2-enoyl-[acp] <=> Tetradecanoyl-[acp]. Tetradecanoyl-[acp] + NAD+ <=> trans-Tetradec-2-enoyl-[acp] + NADH + H+ (R04966, EC 1.3.1.9). Catalysed by enoyl-[acyl-carrier protein] reductase I: fabI_1, fabI_2. Alternatively: Tetradecanoyl-[acp] + NADP+ <=> trans-Tetradec-2-enoyl-[acp] + NADPH + H+ (R04967, EC 1.3.1.10). Catalysed by enoyl-[acyl-carrier protein] reductase I: fabI_1, fabI_2.
Step 25: Tetradecanoyl-[acp] + Malonyl-[acyl-carrier protein] <=> 3-Oxohexadecanoyl-[acp]. Tetradecanoyl-[acp] + Malonyl-[acyl-carrier protein] <=> 3-Oxohexadecanoyl-[acp] + CO2 + Acyl-carrier protein (R04968, EC 2.3.1.179). Catalysed by 3-oxoacyl-[acyl-carrier-protein] synthase II: fabF.
Step 26: 3-Oxohexadecanoyl-[acp] <=> (3R)-3-Hydroxypalmitoyl-[acyl-carrier protein]. Reaction R04543.
Step 27: (3R)-3-Hydroxypalmitoyl-[acyl-carrier protein] <=> trans-Hexadec-2-enoyl-[acp]. (3R)-3-Hydroxypalmitoyl-[acyl-carrier protein] <=> trans-Hexadec-2-enoyl-[acp] + H2O (R04544, EC 4.2.1.59). Catalysed by 3-hydroxyacyl-[acyl-carrier-protein] dehydratase: fabZ.
Step 28: trans-Hexadec-2-enoyl-[acp] <=> Hexadecanoyl-[acp]. Hexadecanoyl-[acp] + NAD+ <=> trans-Hexadec-2-enoyl-[acp] + NADH + H+ (R04969, EC 1.3.1.9). Catalysed by enoyl-[acyl-carrier protein] reductase I: fabI_1, fabI_2. Alternatively: Hexadecanoyl-[acp] + NADP+ <=> trans-Hexadec-2-enoyl-[acp] + NADPH + H+ (R04970, EC 1.3.1.10). Catalysed by enoyl-[acyl-carrier protein] reductase I: fabI_1, fabI_2.

## beta-Oxidation (module M00087, complete in this genome)
Step 1: Palmitoyl-CoA <=> trans-Hexadec-2-enoyl-CoA. Palmitoyl-CoA + FAD <=> trans-Hexadec-2-enoyl-CoA + FADH2 (R01279, EC 1.3.8.7, 1.3.8.8). Catalysed by acyl-CoA dehydrogenase: carC (sphantq_03847), mmgC_3 (sphantq_03870); long-chain-acyl-CoA dehydrogenase: mmgC_2 (sphantq_03837).
Step 2: trans-Hexadec-2-enoyl-CoA <=> (S)-3-Hydroxyhexadecanoyl-CoA. (S)-3-Hydroxyhexadecanoyl-CoA <=> trans-Hexadec-2-enoyl-CoA + H2O (R04738, EC 4.2.1.17). Catalysed by enoyl-CoA hydratase: echA8_2 (sphantq_03031); 3-hydroxyacyl-CoA dehydrogenase / enoyl-CoA hydratase / 3-hydroxybutyryl-CoA epimerase: fadJ_1 (sphantq_03024), fadJ_2 (sphantq_03838).
Step 3: (S)-3-Hydroxyhexadecanoyl-CoA <=> 3-Oxopalmitoyl-CoA. (S)-3-Hydroxyhexadecanoyl-CoA + NAD+ <=> 3-Oxopalmitoyl-CoA + NADH + H+ (R04737, EC 1.1.1.35). Catalysed by 3-hydroxyacyl-CoA dehydrogenase / enoyl-CoA hydratase / 3-hydroxybutyryl-CoA epimerase: fadJ_1, fadJ_2.
Step 4: 3-Oxopalmitoyl-CoA <=> Tetradecanoyl-CoA + Acetyl-CoA. Tetradecanoyl-CoA + Acetyl-CoA <=> CoA + 3-Oxopalmitoyl-CoA (R03991, EC 2.3.1.16). Catalysed by acetyl-CoA acyltransferase: fadA_3 (sphantq_03260).
Step 5: Tetradecanoyl-CoA <=> trans-Tetradec-2-enoyl-CoA. Tetradecanoyl-CoA + FAD <=> trans-Tetradec-2-enoyl-CoA + FADH2 (R03990, EC 1.3.8.7, 1.3.8.8). Catalysed by acyl-CoA dehydrogenase: carC, mmgC_3; long-chain-acyl-CoA dehydrogenase: mmgC_2.
Step 6: trans-Tetradec-2-enoyl-CoA <=> (S)-3-Hydroxytetradecanoyl-CoA. (S)-3-Hydroxytetradecanoyl-CoA <=> trans-Tetradec-2-enoyl-CoA + H2O (R04740, EC 4.2.1.17). Catalysed by enoyl-CoA hydratase: echA8_2; 3-hydroxyacyl-CoA dehydrogenase / enoyl-CoA hydratase / 3-hydroxybutyryl-CoA epimerase: fadJ_1, fadJ_2.
Step 7: (S)-3-Hydroxytetradecanoyl-CoA <=> 3-Oxotetradecanoyl-CoA. (S)-3-Hydroxytetradecanoyl-CoA + NAD+ <=> 3-Oxotetradecanoyl-CoA + NADH (R04739, EC 1.1.1.35). Catalysed by 3-hydroxyacyl-CoA dehydrogenase / enoyl-CoA hydratase / 3-hydroxybutyryl-CoA epimerase: fadJ_1, fadJ_2.
Step 8: 3-Oxotetradecanoyl-CoA <=> Lauroyl-CoA + Acetyl-CoA. Lauroyl-CoA + Acetyl-CoA <=> CoA + 3-Oxotetradecanoyl-CoA (R03858, EC 2.3.1.16). Catalysed by acetyl-CoA acyltransferase: fadA_3.
Step 9: Lauroyl-CoA <=> 2-trans-Dodecenoyl-CoA. Lauroyl-CoA + FAD <=> 2-trans-Dodecenoyl-CoA + FADH2 (R03857, EC 1.3.8.7, 1.3.8.8). Catalysed by acyl-CoA dehydrogenase: carC, mmgC_3; long-chain-acyl-CoA dehydrogenase: mmgC_2.
Step 10: 2-trans-Dodecenoyl-CoA <=> (S)-3-Hydroxydodecanoyl-CoA. (S)-3-Hydroxydodecanoyl-CoA <=> 2-trans-Dodecenoyl-CoA + H2O (R04170, EC 4.2.1.17). Catalysed by enoyl-CoA hydratase: echA8_2; 3-hydroxyacyl-CoA dehydrogenase / enoyl-CoA hydratase / 3-hydroxybutyryl-CoA epimerase: fadJ_1, fadJ_2.
Step 11: (S)-3-Hydroxydodecanoyl-CoA <=> 3-Oxododecanoyl-CoA. (S)-3-Hydroxydodecanoyl-CoA + NAD+ <=> 3-Oxododecanoyl-CoA + NADH + H+ (R04741, EC 1.1.1.35). Catalysed by 3-hydroxyacyl-CoA dehydrogenase / enoyl-CoA hydratase / 3-hydroxybutyryl-CoA epimerase: fadJ_1, fadJ_2.
Step 12: 3-Oxododecanoyl-CoA <=> Decanoyl-CoA + Acetyl-CoA. Decanoyl-CoA + Acetyl-CoA <=> CoA + 3-Oxododecanoyl-CoA (R04742, EC 2.3.1.16). Catalysed by acetyl-CoA acyltransferase: fadA_3.
Step 13: Decanoyl-CoA <=> trans-Dec-2-enoyl-CoA. Decanoyl-CoA + FAD <=> trans-Dec-2-enoyl-CoA + FADH2 (R04754, EC 1.3.8.7, 1.3.8.8). Catalysed by acyl-CoA dehydrogenase: carC, mmgC_3; long-chain-acyl-CoA dehydrogenase: mmgC_2.
Step 14: trans-Dec-2-enoyl-CoA <=> (S)-Hydroxydecanoyl-CoA. (S)-Hydroxydecanoyl-CoA <=> trans-Dec-2-enoyl-CoA + H2O (R04744, EC 4.2.1.17). Catalysed by enoyl-CoA hydratase: echA8_2; 3-hydroxyacyl-CoA dehydrogenase / enoyl-CoA hydratase / 3-hydroxybutyryl-CoA epimerase: fadJ_1, fadJ_2.
Step 15: (S)-Hydroxydecanoyl-CoA <=> 3-Oxodecanoyl-CoA. Reaction R04743.
Step 16: 3-Oxodecanoyl-CoA <=> Octanoyl-CoA + Acetyl-CoA. Octanoyl-CoA + Acetyl-CoA <=> CoA + 3-Oxodecanoyl-CoA (R03778, EC 2.3.1.16). Catalysed by acetyl-CoA acyltransferase: fadA_3.
Step 17: Octanoyl-CoA <=> trans-Oct-2-enoyl-CoA. Octanoyl-CoA + FAD <=> trans-Oct-2-enoyl-CoA + FADH2 (R03777, EC 1.3.8.7, 1.3.8.8). Catalysed by acyl-CoA dehydrogenase: carC, mmgC_3; long-chain-acyl-CoA dehydrogenase: mmgC_2.
Step 18: trans-Oct-2-enoyl-CoA <=> (S)-3-Hydroxyoctanoyl-CoA. (S)-3-Hydroxyoctanoyl-CoA <=> trans-Oct-2-enoyl-CoA + H2O (R04746, EC 4.2.1.17). Catalysed by enoyl-CoA hydratase: echA8_2; 3-hydroxyacyl-CoA dehydrogenase / enoyl-CoA hydratase / 3-hydroxybutyryl-CoA epimerase: fadJ_1, fadJ_2.
Step 19: (S)-3-Hydroxyoctanoyl-CoA <=> 3-Oxooctanoyl-CoA. (S)-3-Hydroxyoctanoyl-CoA + NAD+ <=> 3-Oxooctanoyl-CoA + NADH + H+ (R04745, EC 1.1.1.35). Catalysed by 3-hydroxyacyl-CoA dehydrogenase / enoyl-CoA hydratase / 3-hydroxybutyryl-CoA epimerase: fadJ_1, fadJ_2.
Step 20: 3-Oxooctanoyl-CoA <=> Hexanoyl-CoA + Acetyl-CoA. Hexanoyl-CoA + Acetyl-CoA <=> CoA + 3-Oxooctanoyl-CoA (R04747, EC 2.3.1.16). Catalysed by acetyl-CoA acyltransferase: fadA_3.
Step 21: Hexanoyl-CoA <=> trans-Hex-2-enoyl-CoA. Hexanoyl-CoA + FAD <=> trans-Hex-2-enoyl-CoA + FADH2 (R04751, EC 1.3.8.7, 1.3.8.8). Catalysed by acyl-CoA dehydrogenase: carC, mmgC_3; long-chain-acyl-CoA dehydrogenase: mmgC_2.
Step 22: trans-Hex-2-enoyl-CoA <=> (S)-Hydroxyhexanoyl-CoA. (S)-Hydroxyhexanoyl-CoA <=> trans-Hex-2-enoyl-CoA + H2O (R04749, EC 4.2.1.17). Catalysed by enoyl-CoA hydratase: echA8_2; 3-hydroxyacyl-CoA dehydrogenase / enoyl-CoA hydratase / 3-hydroxybutyryl-CoA epimerase: fadJ_1, fadJ_2.
Step 23: (S)-Hydroxyhexanoyl-CoA <=> 3-Oxohexanoyl-CoA. (S)-Hydroxyhexanoyl-CoA + NAD+ <=> 3-Oxohexanoyl-CoA + NADH + H+ (R04748, EC 1.1.1.35). Catalysed by 3-hydroxyacyl-CoA dehydrogenase / enoyl-CoA hydratase / 3-hydroxybutyryl-CoA epimerase: fadJ_1, fadJ_2.
Step 24: 3-Oxohexanoyl-CoA <=> Butanoyl-CoA + Acetyl-CoA. Acetyl-CoA + Butanoyl-CoA <=> CoA + 3-Oxohexanoyl-CoA (R01177, EC 2.3.1.16, 2.3.1.9). Catalysed by acetyl-CoA C-acetyltransferase: bktB_1 (sphantq_00647), fadA_2 (sphantq_03025), sphantq_03265, fadA_5 (sphantq_03350); acetyl-CoA acyltransferase: fadA_3.
Step 25: Butanoyl-CoA <=> Crotonoyl-CoA. Butanoyl-CoA + FAD <=> FADH2 + Crotonoyl-CoA (R01175, EC 1.3.8.7). Catalysed by acyl-CoA dehydrogenase: carC, mmgC_3.
Step 26: Crotonoyl-CoA <=> (S)-3-Hydroxybutanoyl-CoA. (S)-3-Hydroxybutanoyl-CoA <=> Crotonoyl-CoA + H2O (R03026, EC 4.2.1.17). Catalysed by enoyl-CoA hydratase: echA8_2; 3-hydroxyacyl-CoA dehydrogenase / enoyl-CoA hydratase / 3-hydroxybutyryl-CoA epimerase: fadJ_1, fadJ_2.
Step 27: (S)-3-Hydroxybutanoyl-CoA <=> Acetoacetyl-CoA. (S)-3-Hydroxybutanoyl-CoA + NAD+ <=> Acetoacetyl-CoA + NADH + H+ (R01975, EC 1.1.1.35). Catalysed by 3-hydroxyacyl-CoA dehydrogenase / enoyl-CoA hydratase / 3-hydroxybutyryl-CoA epimerase: fadJ_1, fadJ_2.
Step 28: Acetoacetyl-CoA <=> Acetyl-CoA. 2 Acetyl-CoA <=> CoA + Acetoacetyl-CoA (R00238, EC 2.3.1.16, 2.3.1.9). Catalysed by acetyl-CoA C-acetyltransferase: bktB_1, fadA_2, sphantq_03265, fadA_5; acetyl-CoA acyltransferase: fadA_3.

## Valine/isoleucine biosynthesis, pyruvate => valine / 2-oxobutanoate => isoleucine (module M00019, complete in this genome)
Step 1: Pyruvate <=> (S)-2-Acetolactate. (S)-2-Acetolactate + CO2 <=> 2 Pyruvate (R00226, EC 2.2.1.6). Catalysed by acetolactate synthase I/II/III large subunit: ilvI (sphantq_00286); acetolactate synthase I/III small subunit: ilvH (sphantq_00288).
Step 2: (S)-2-Acetolactate <=> 3-Hydroxy-3-methyl-2-oxobutanoic acid (R05071, EC 1.1.1.86). Catalysed by ketol-acid reductoisomerase: ilvC (sphantq_00289).
Step 3: 3-Hydroxy-3-methyl-2-oxobutanoic acid => (R)-2,3-Dihydroxy-3-methylbutanoate. (R)-2,3-Dihydroxy-3-methylbutanoate + NADP+ <=> 3-Hydroxy-3-methyl-2-oxobutanoic acid + NADPH + H+ (R04440, EC 1.1.1.86). Catalysed by ketol-acid reductoisomerase: ilvC.
- Alternative to steps 2-3: (S)-2-Acetolactate => (R)-2,3-Dihydroxy-3-methylbutanoate. (R)-2,3-Dihydroxy-3-methylbutanoate + NADP+ <=> (S)-2-Acetolactate + NADPH + H+ (R04439, EC 1.1.1.86). Catalysed by ketol-acid reductoisomerase: ilvC.
Step 4: (R)-2,3-Dihydroxy-3-methylbutanoate <=> 3-Methyl-2-oxobutanoic acid. (R)-2,3-Dihydroxy-3-methylbutanoate <=> 3-Methyl-2-oxobutanoic acid + H2O (R04441, EC 4.2.1.9). Catalysed by dihydroxy-acid dehydratase: ilvD (sphantq_01149).
Step 5: 3-Methyl-2-oxobutanoic acid <=> L-Valine. L-Valine + 2-Oxoglutarate <=> 3-Methyl-2-oxobutanoic acid + L-Glutamate (R01214, EC 2.6.1.42). Catalysed by branched-chain amino acid aminotransferase: ilvE (sphantq_01649).
Step 6: New starting compound: 2-Oxobutanoate <=> (S)-2-Aceto-2-hydroxybutanoate. Pyruvate + 2-Oxobutanoate <=> (S)-2-Aceto-2-hydroxybutanoate + CO2 (R08648, EC 2.2.1.6). Catalysed by acetolactate synthase I/II/III large subunit: ilvI; acetolactate synthase I/III small subunit: ilvH.
Step 7: (S)-2-Aceto-2-hydroxybutanoate <=> (R)-3-Hydroxy-3-methyl-2-oxopentanoate (R05069, EC 1.1.1.86). Catalysed by ketol-acid reductoisomerase: ilvC.
Step 8: (R)-3-Hydroxy-3-methyl-2-oxopentanoate => (R)-2,3-Dihydroxy-3-methylpentanoate. (R)-2,3-Dihydroxy-3-methylpentanoate + NADP+ <=> (R)-3-Hydroxy-3-methyl-2-oxopentanoate + NADPH + H+ (R05068, EC 1.1.1.86). Catalysed by ketol-acid reductoisomerase: ilvC.
Step 9: (R)-2,3-Dihydroxy-3-methylpentanoate <=> (S)-3-Methyl-2-oxopentanoic acid. (R)-2,3-Dihydroxy-3-methylpentanoate <=> (S)-3-Methyl-2-oxopentanoic acid + H2O (R05070, EC 4.2.1.9). Catalysed by dihydroxy-acid dehydratase: ilvD.
Step 10: (S)-3-Methyl-2-oxopentanoic acid <=> L-Isoleucine. L-Isoleucine + 2-Oxoglutarate <=> (S)-3-Methyl-2-oxopentanoic acid + L-Glutamate (R02199, EC 2.6.1.42). Catalysed by branched-chain amino acid aminotransferase: ilvE.

## De novo purine biosynthesis, PRPP + glutamine => IMP (module M00048, complete in this genome)
Step 1: 5-Phospho-alpha-D-ribose 1-diphosphate + L-Glutamine <=> 5-Phosphoribosylamine. 5-Phosphoribosylamine + Diphosphate + L-Glutamate <=> L-Glutamine + 5-Phospho-alpha-D-ribose 1-diphosphate + H2O (R01072, EC 2.4.2.14). Catalysed by amidophosphoribosyltransferase: purF (sphantq_00106).
Step 2: 5-Phosphoribosylamine <=> 5'-Phosphoribosylglycinamide. ATP + 5-Phosphoribosylamine + Glycine <=> ADP + Orthophosphate + 5'-Phosphoribosylglycinamide (R04144, EC 6.3.4.13). Catalysed by phosphoribosylamine---glycine ligase: purD (sphantq_01947).
Step 3: 5'-Phosphoribosylglycinamide <=> 5'-Phosphoribosyl-N-formylglycinamide. 10-Formyltetrahydrofolate + 5'-Phosphoribosylglycinamide <=> Tetrahydrofolate + 5'-Phosphoribosyl-N-formylglycinamide (R04325, EC 2.1.2.2). Catalysed by phosphoribosylglycinamide formyltransferase 1: purN (sphantq_01347).
Step 4: 5'-Phosphoribosyl-N-formylglycinamide <=> 2-(Formamido)-N1-(5'-phosphoribosyl)acetamidine. ATP + 5'-Phosphoribosyl-N-formylglycinamide + L-Glutamine + H2O <=> ADP + Orthophosphate + 2-(Formamido)-N1-(5'-phosphoribosyl)acetamidine + L-Glutamate (R04463, EC 6.3.5.3). Catalysed by phosphoribosylformylglycinamidine synthase subunit PurS: purS (sphantq_03675); phosphoribosylformylglycinamidine synthase subunit PurQ / glutaminase: purQ (sphantq_03676); phosphoribosylformylglycinamidine synthase subunit PurL: purL (sphantq_00891).
Step 5: 2-(Formamido)-N1-(5'-phosphoribosyl)acetamidine <=> Aminoimidazole ribotide. ATP + 2-(Formamido)-N1-(5'-phosphoribosyl)acetamidine <=> ADP + Orthophosphate + Aminoimidazole ribotide (R04208, EC 6.3.3.1). Catalysed by phosphoribosylformylglycinamidine cyclo-ligase: purM (sphantq_01346).
Step 6: Aminoimidazole ribotide <=> 5-Carboxyamino-1-(5-phospho-D-ribosyl)imidazole. ATP + Aminoimidazole ribotide + HCO3- <=> ADP + Orthophosphate + 5-Carboxyamino-1-(5-phospho-D-ribosyl)imidazole (R07404, EC 6.3.4.18). Catalysed by 5-(carboxyamino)imidazole ribonucleotide synthase: purK (sphantq_03105).
Step 7: 5-Carboxyamino-1-(5-phospho-D-ribosyl)imidazole <=> 1-(5-Phospho-D-ribosyl)-5-amino-4-imidazolecarboxylate (R07405, EC 5.4.99.18). Catalysed by 5-(carboxyamino)imidazole ribonucleotide mutase: purE (sphantq_03104).
Step 8: 1-(5-Phospho-D-ribosyl)-5-amino-4-imidazolecarboxylate <=> 1-(5'-Phosphoribosyl)-5-amino-4-(N-succinocarboxamide)-imidazole. ATP + 1-(5-Phospho-D-ribosyl)-5-amino-4-imidazolecarboxylate + L-Aspartate <=> ADP + Orthophosphate + 1-(5'-Phosphoribosyl)-5-amino-4-(N-succinocarboxamide)-imidazole (R04591, EC 6.3.2.6). Catalysed by phosphoribosylaminoimidazole-succinocarboxamide synthase: purC (sphantq_03672).
Step 9: 1-(5'-Phosphoribosyl)-5-amino-4-(N-succinocarboxamide)-imidazole <=> 1-(5'-Phosphoribosyl)-5-amino-4-imidazolecarboxamide. 1-(5'-Phosphoribosyl)-5-amino-4-(N-succinocarboxamide)-imidazole <=> Fumarate + 1-(5'-Phosphoribosyl)-5-amino-4-imidazolecarboxamide (R04559, EC 4.3.2.2). Catalysed by adenylosuccinate lyase: purB (sphantq_03221).
Step 10: 1-(5'-Phosphoribosyl)-5-amino-4-imidazolecarboxamide <=> 1-(5'-Phosphoribosyl)-5-formamido-4-imidazolecarboxamide. 10-Formyltetrahydrofolate + 1-(5'-Phosphoribosyl)-5-amino-4-imidazolecarboxamide <=> Tetrahydrofolate + 1-(5'-Phosphoribosyl)-5-formamido-4-imidazolecarboxamide (R04560, EC 2.1.2.3). Catalysed by phosphoribosylaminoimidazolecarboxamide formyltransferase / IMP cyclohydrolase: purH (sphantq_01885).
Step 11: 1-(5'-Phosphoribosyl)-5-formamido-4-imidazolecarboxamide <=> IMP. IMP + H2O <=> 1-(5'-Phosphoribosyl)-5-formamido-4-imidazolecarboxamide (R01127, EC 3.5.4.10). Catalysed by phosphoribosylaminoimidazolecarboxamide formyltransferase / IMP cyclohydrolase: purH.

## Histidine biosynthesis, PRPP => histidine (module M00026, complete in this genome)
Step 1: 5-Phospho-alpha-D-ribose 1-diphosphate <=> 1-(5-Phospho-D-ribosyl)-ATP. 1-(5-Phospho-D-ribosyl)-ATP + Diphosphate <=> ATP + 5-Phospho-alpha-D-ribose 1-diphosphate (R01071, EC 2.4.2.17). Catalysed by ATP phosphoribosyltransferase: hisG (sphantq_01855); ATP phosphoribosyltransferase regulatory subunit: hisZ_1 (sphantq_01460).
Step 2: 1-(5-Phospho-D-ribosyl)-ATP <=> Phosphoribosyl-AMP. 1-(5-Phospho-D-ribosyl)-ATP + H2O <=> Phosphoribosyl-AMP + Diphosphate (R04035, EC 3.6.1.31). Catalysed by phosphoribosyl-ATP pyrophosphohydrolase: hisE (sphantq_01513).
Step 3: Phosphoribosyl-AMP <=> 5-(5-Phospho-D-ribosylaminoformimino)-1-(5-phosphoribosyl)-imidazole-4-carboxamide. Phosphoribosyl-AMP + H2O <=> 5-(5-Phospho-D-ribosylaminoformimino)-1-(5-phosphoribosyl)-imidazole-4-carboxamide (R04037, EC 3.5.4.19). Catalysed by phosphoribosyl-AMP cyclohydrolase: hisI (sphantq_00232).
Step 4: 5-(5-Phospho-D-ribosylaminoformimino)-1-(5-phosphoribosyl)-imidazole-4-carboxamide <=> N-(5'-Phospho-D-1'-ribulosylformimino)-5-amino-1-(5''-phospho-D-ribosyl)-4-imidazolecarboxamide (R04640, EC 5.3.1.16). Catalysed by phosphoribosylformimino-5-aminoimidazole carboxamide ribotide isomerase: hisA (sphantq_01510).
Step 5: N-(5'-Phospho-D-1'-ribulosylformimino)-5-amino-1-(5''-phospho-D-ribosyl)-4-imidazolecarboxamide <=> D-erythro-1-(Imidazol-4-yl)glycerol 3-phosphate. N-(5'-Phospho-D-1'-ribulosylformimino)-5-amino-1-(5''-phospho-D-ribosyl)-4-imidazolecarboxamide + L-Glutamine <=> D-erythro-1-(Imidazol-4-yl)glycerol 3-phosphate + 1-(5'-Phosphoribosyl)-5-amino-4-imidazolecarboxamide + L-Glutamate (R04558, EC 4.3.2.10). Catalysed by imidazole glycerol-phosphate synthase subunit HisF: hisF (sphantq_01511); imidazole glycerol-phosphate synthase subunit HisH: hisH (sphantq_01508).
Step 6: D-erythro-1-(Imidazol-4-yl)glycerol 3-phosphate <=> 3-(Imidazol-4-yl)-2-oxopropyl phosphate. D-erythro-1-(Imidazol-4-yl)glycerol 3-phosphate <=> 3-(Imidazol-4-yl)-2-oxopropyl phosphate + H2O (R03457, EC 4.2.1.19). Catalysed by imidazoleglycerol-phosphate dehydratase: hisB (sphantq_01506).
Step 7: 3-(Imidazol-4-yl)-2-oxopropyl phosphate <=> L-Histidinol phosphate. L-Histidinol phosphate + 2-Oxoglutarate <=> 3-(Imidazol-4-yl)-2-oxopropyl phosphate + L-Glutamate (R03243, EC 2.6.1.9). Catalysed by histidinol-phosphate aminotransferase: hisC_1 (sphantq_01313), hisC_2 (sphantq_02195), hisC_3 (sphantq_02759), hisC_4 (sphantq_02760).
Step 8: L-Histidinol phosphate <=> L-Histidinol. L-Histidinol phosphate + H2O <=> L-Histidinol + Orthophosphate (R03013, EC 3.1.3.15). Catalysed by histidinol-phosphatase: hisN (sphantq_01910).
Step 9: L-Histidinol <=> L-Histidinal. L-Histidinol + NAD+ <=> L-Histidinal + NADH + H+ (R03012, EC 1.1.1.23). Catalysed by histidinol dehydrogenase: hisD (sphantq_01854).
Step 10: L-Histidinal <=> L-Histidine. L-Histidinal + H2O + NAD+ <=> L-Histidine + NADH + H+ (R01163, EC 1.1.1.23). Catalysed by histidinol dehydrogenase: hisD.

## Glycolysis (Embden-Meyerhof pathway), glucose => pyruvate (module M00001, complete in this genome)
Step 1: alpha-D-Glucose <=> alpha-D-Glucose 6-phosphate. ATP + alpha-D-Glucose <=> ADP + alpha-D-Glucose 6-phosphate (R01786, EC 2.7.1.2). Catalysed by glucokinase: glk (sphantq_03067).
Step 2: alpha-D-Glucose 6-phosphate <=> D-Fructose 6-phosphate (R13199, EC 5.3.1.9). Catalysed by glucose-6-phosphate isomerase: pgi (sphantq_00061).
Step 3: D-Fructose 6-phosphate <=> D-Fructose 1,6-bisphosphate. ATP + D-Fructose 6-phosphate <=> ADP + D-Fructose 1,6-bisphosphate (R00756, EC 2.7.1.11). Catalysed by 6-phosphofructokinase 2: pfkB (sphantq_00481).
Step 4: D-Fructose 1,6-bisphosphate <=> Glycerone phosphate + D-Glyceraldehyde 3-phosphate (R01068, EC 4.1.2.13). Catalysed by fructose-bisphosphate aldolase, class I: fda (sphantq_03430); fructose-bisphosphate aldolase, class I: fbaB (sphantq_00484).
Step 5: Glycerone phosphate <=> D-Glyceraldehyde 3-phosphate. D-Glyceraldehyde 3-phosphate <=> Glycerone phosphate (R01015, EC 5.3.1.1). Catalysed by triosephosphate isomerase (TIM): tpiA (sphantq_00877).
Step 6: D-Glyceraldehyde 3-phosphate <=> 3-Phospho-D-glyceroyl phosphate. D-Glyceraldehyde 3-phosphate + Orthophosphate + NAD+ <=> 3-Phospho-D-glyceroyl phosphate + NADH + H+ (R01061, EC 1.2.1.12). Catalysed by glyceraldehyde 3-phosphate dehydrogenase (phosphorylating): gapA (sphantq_03426).
Step 7: 3-Phospho-D-glyceroyl phosphate <=> 3-Phospho-D-glycerate. ATP + 3-Phospho-D-glycerate <=> ADP + 3-Phospho-D-glyceroyl phosphate (R01512, EC 2.7.2.3). Catalysed by phosphoglycerate kinase: pgk (sphantq_03427).
Step 8: 3-Phospho-D-glycerate <=> 2-Phospho-D-glycerate. 2-Phospho-D-glycerate <=> 3-Phospho-D-glycerate (R01518, EC 5.4.2.11). Catalysed by 2,3-bisphosphoglycerate-dependent phosphoglycerate mutase: gpmA_3 (sphantq_03103); 2,3-bisphosphoglycerate-dependent phosphoglycerate mutase: gpmA_2 (sphantq_02470).
Step 9: 2-Phospho-D-glycerate <=> Phosphoenolpyruvate. 2-Phospho-D-glycerate <=> Phosphoenolpyruvate + H2O (R00658, EC 4.2.1.11). Catalysed by enolase 1/2/3: eno (sphantq_00305).
Step 10: Phosphoenolpyruvate <=> Pyruvate. ATP + Pyruvate <=> ADP + Phosphoenolpyruvate (R00200, EC 2.7.1.40). Catalysed by pyruvate kinase: ttuE (sphantq_01210).

## Lysine biosynthesis, succinyl-DAP pathway, aspartate => lysine (module M00016, complete in this genome)
Step 1: L-Aspartate <=> 4-Phospho-L-aspartate. ATP + L-Aspartate <=> ADP + 4-Phospho-L-aspartate (R00480, EC 2.7.2.4). Catalysed by aspartate kinase: lysC (sphantq_02749), ask (sphantq_04066).
Step 2: 4-Phospho-L-aspartate <=> L-Aspartate 4-semialdehyde. L-Aspartate 4-semialdehyde + Orthophosphate + NADP+ <=> 4-Phospho-L-aspartate + NADPH + H+ (R02291, EC 1.2.1.11). Catalysed by aspartate-semialdehyde dehydrogenase: asd2 (sphantq_03572).
Step 3: L-Aspartate 4-semialdehyde <=> (2S,4S)-4-Hydroxy-2,3,4,5-tetrahydrodipicolinate. L-Aspartate 4-semialdehyde + Pyruvate <=> (2S,4S)-4-Hydroxy-2,3,4,5-tetrahydrodipicolinate + H2O (R10147, EC 4.3.3.7). Catalysed by 4-hydroxy-tetrahydrodipicolinate synthase: dapA (sphantq_02301).
Step 4: (2S,4S)-4-Hydroxy-2,3,4,5-tetrahydrodipicolinate <=> 2,3,4,5-Tetrahydrodipicolinate. 2,3,4,5-Tetrahydrodipicolinate + NAD+ + H2O <=> (2S,4S)-4-Hydroxy-2,3,4,5-tetrahydrodipicolinate + NADH + H+ (R04198, EC 1.17.1.8). Catalysed by 4-hydroxy-tetrahydrodipicolinate reductase: dapB (sphantq_03614). Alternatively: 2,3,4,5-Tetrahydrodipicolinate + NADP+ + H2O <=> (2S,4S)-4-Hydroxy-2,3,4,5-tetrahydrodipicolinate + NADPH + H+ (R04199, EC 1.17.1.8). Catalysed by 4-hydroxy-tetrahydrodipicolinate reductase: dapB.
Step 5: 2,3,4,5-Tetrahydrodipicolinate <=> N-Succinyl-2-L-amino-6-oxoheptanedioate. Succinyl-CoA + 2,3,4,5-Tetrahydrodipicolinate + H2O <=> CoA + N-Succinyl-2-L-amino-6-oxoheptanedioate (R04365, EC 2.3.1.117). Catalysed by 2,3,4,5-tetrahydropyridine-2,6-dicarboxylate N-succinyltransferase: dapD (sphantq_01466).
Step 6: N-Succinyl-2-L-amino-6-oxoheptanedioate <=> N-Succinyl-LL-2,6-diaminoheptanedioate. N-Succinyl-LL-2,6-diaminoheptanedioate + 2-Oxoglutarate <=> N-Succinyl-2-L-amino-6-oxoheptanedioate + L-Glutamate (R04475, EC 2.6.1.17). Catalysed by acetylornithine/N-succinyldiaminopimelate aminotransferase: argD (sphantq_02567); N-succinyldiaminopimelate aminotransferase: dapC (sphantq_01605).
Step 7: N-Succinyl-LL-2,6-diaminoheptanedioate <=> LL-2,6-Diaminoheptanedioate. N-Succinyl-LL-2,6-diaminoheptanedioate + H2O <=> Succinate + LL-2,6-Diaminoheptanedioate (R02734, EC 3.5.1.18). Catalysed by succinyl-diaminopimelate desuccinylase: dapE_4 (sphantq_02630).
Step 8: LL-2,6-Diaminoheptanedioate <=> meso-2,6-Diaminoheptanedioate (R02735, EC 5.1.1.7). Catalysed by diaminopimelate epimerase: dapF (sphantq_02718).
Step 9: meso-2,6-Diaminoheptanedioate <=> L-Lysine. meso-2,6-Diaminoheptanedioate <=> L-Lysine + CO2 (R00451, EC 4.1.1.20). Catalysed by diaminopimelate decarboxylase: btrK (sphantq_00811), lysA (sphantq_01302).

## Cobalamin biosynthesis, cobyrinate a,c-diamide => cobalamin (module M00122, complete in this genome)
Step 1: Cob(II)yrinate a,c diamide <=> Adenosyl cobyrinate a,c diamide. 2 ATP + 2 Cob(II)yrinate a,c diamide + [Reduced NADPH---hemoprotein reductase] <=> 2 Triphosphate + 2 Adenosyl cobyrinate a,c diamide + [Oxidized NADPH---hemoprotein reductase] (R12184, EC 2.5.1.17). Catalysed by cob(I)alamin adenosyltransferase: cobO (sphantq_04130).
Step 2: Adenosyl cobyrinate a,c diamide <=> Adenosyl cobyrinate hexaamide. Adenosyl cobyrinate a,c diamide + 4 L-Glutamine + 4 ATP + 4 H2O <=> Adenosyl cobyrinate hexaamide + 4 L-Glutamate + 4 Orthophosphate + 4 ADP (R05225, EC 6.3.5.10). Catalysed by adenosylcobyric acid synthase: cobQ (sphantq_00120).
Step 3: Adenosyl cobyrinate hexaamide <=> Adenosyl cobinamide. ATP + Adenosyl cobyrinate hexaamide + (R)-1-Aminopropan-2-ol <=> ADP + Orthophosphate + Adenosyl cobinamide (R07302, EC 6.3.1.10). Catalysed by cobalamin biosynthesis protein CobC: hisC_5 (sphantq_04019); adenosylcobinamide-phosphate synthase: cobD (sphantq_04020).
Step 4: Adenosyl cobinamide <=> Adenosyl cobinamide phosphate. Adenosyl cobinamide + ATP <=> Adenosyl cobinamide phosphate + ADP (R05221, EC 2.7.1.156). Catalysed by adenosylcobinamide kinase / adenosylcobinamide-phosphate guanylyltransferase: cobP (sphantq_04021). Alternatively: Adenosyl cobinamide + GTP <=> Adenosyl cobinamide phosphate + GDP (R06558, EC 2.7.1.156). Catalysed by adenosylcobinamide kinase / adenosylcobinamide-phosphate guanylyltransferase: cobP.
- Alternative to steps 3-4: Adenosyl cobyrinate hexaamide <=> Adenosyl cobinamide phosphate. Adenosyl cobyrinate hexaamide + D-1-Aminopropan-2-ol O-phosphate + ATP <=> Adenosyl cobinamide phosphate + ADP + Orthophosphate (R06529, EC 6.3.1.10). Catalysed by cobalamin biosynthesis protein CobC: hisC_5; adenosylcobinamide-phosphate synthase: cobD.
Step 5: Adenosyl cobinamide phosphate <=> Adenosine-GDP-cobinamide. Adenosyl cobinamide phosphate + GTP <=> Adenosine-GDP-cobinamide + Diphosphate (R05222, EC 2.7.7.62). Catalysed by adenosylcobinamide kinase / adenosylcobinamide-phosphate guanylyltransferase: cobP.
Step 6: New starting compound: Dimethylbenzimidazole <=> N1-(5-Phospho-alpha-D-ribosyl)-5,6-dimethylbenzimidazole. Nicotinate D-ribonucleotide + Dimethylbenzimidazole <=> Nicotinate + N1-(5-Phospho-alpha-D-ribosyl)-5,6-dimethylbenzimidazole + H+ (R04148, EC 2.4.2.21). Catalysed by nicotinate-nucleotide--dimethylbenzimidazole phosphoribosyltransferase: cobU (sphantq_04016).
Step 7: N1-(5-Phospho-alpha-D-ribosyl)-5,6-dimethylbenzimidazole <=> alpha-Ribazole. N1-(5-Phospho-alpha-D-ribosyl)-5,6-dimethylbenzimidazole + H2O <=> alpha-Ribazole + Orthophosphate (R04594, EC 3.1.3.73). Catalysed by alpha-ribazole phosphatase: pspB (sphantq_04017).
Step 8: Adenosine-GDP-cobinamide + alpha-Ribazole <=> Cobamide coenzyme. Cobamide coenzyme + GMP <=> Adenosine-GDP-cobinamide + alpha-Ribazole (R05223, EC 2.7.8.26). Catalysed by adenosylcobinamide-GDP ribazoletransferase: cobS_2 (sphantq_04018).

## Deoxyribonucleotide biosynthesis, ADP/GDP/CDP/UDP => dATP/dGTP/dCTP/dUTP (module M00053, complete in this genome)
Step 1: ADP <=> dADP. dADP + Thioredoxin disulfide + H2O <=> Thioredoxin + ADP (R02017, EC 1.17.4.1). Catalysed by ribonucleoside-diphosphate reductase alpha chain: nrdZ (sphantq_01830); ribonucleoside-diphosphate reductase beta chain: nrdB (sphantq_01828).
Step 2: dADP <=> dATP. ATP + dADP <=> ADP + dATP (R01137, EC 2.7.4.6). Catalysed by nucleoside-diphosphate kinase: ndk (sphantq_02778).
Step 3: New starting compound: GDP <=> dGDP. dGDP + Thioredoxin disulfide + H2O <=> GDP + Thioredoxin (R02019, EC 1.17.4.1). Catalysed by ribonucleoside-diphosphate reductase alpha chain: nrdZ; ribonucleoside-diphosphate reductase beta chain: nrdB.
Step 4: dGDP <=> dGTP. ATP + dGDP <=> ADP + dGTP (R01857, EC 2.7.4.6). Catalysed by nucleoside-diphosphate kinase: ndk.
Step 5: New starting compound: CDP <=> dCDP. dCDP + Thioredoxin disulfide + H2O <=> Thioredoxin + CDP (R02024, EC 1.17.4.1). Catalysed by ribonucleoside-diphosphate reductase alpha chain: nrdZ; ribonucleoside-diphosphate reductase beta chain: nrdB.
